One subsystem of AGORA2 Streptococcus pneumoniae GA60080, a genome-scale metabolic model of Streptococcus pneumoniae GA60080, version 2.01: 92 reactions and 3 genes.

1. 10-methyl-undecanoyl-ACPmalonyl-[acyl-carrier-protein] C-acyltransferase (decarboxylating), EC 2.3.1.41
   10-methyl-undecanoyl-ACP + proton + Malonyl-[acyl-carrier protein] -> 12-methyl-3-oxo-tridecanoyl-ACP + acyl carrier protein + Carbon dioxide  (cytosol)
   Genes: CN46_RS05240 and CN46_RS05215

2. 12-methyl-3-oxo-tridecanoyl-ACPNADP+ oxidoreductase, EC 1.1.1.100
   12-methyl-3-oxo-tridecanoyl-ACP + proton + Nicotinamide adenine dinucleotide phosphate - reduced <-> 12-methyl-3-hydroxy-tridecanoyl-ACP + Nicotinamide adenine dinucleotide phosphate  (cytosol)
   Genes: CN46_RS05235

3. 12-methyl-tridecanoyl-ACPmalonyl-[acyl-carrier-protein] C-acyltransferase (decarboxylating), EC 2.3.1.41
   12-methyl-tridecanoyl-ACP + proton + Malonyl-[acyl-carrier protein] -> 14-methyl-3-oxo-pentadecanoyl-ACP + acyl carrier protein + Carbon dioxide  (cytosol)
   Genes: CN46_RS05240 and CN46_RS05215

4. 14-methyl-3-oxo-pentadecanoyl-ACPNADP+ oxidoreductase, EC 1.1.1.100
   14-methyl-3-oxo-pentadecanoyl-ACP + proton + Nicotinamide adenine dinucleotide phosphate - reduced <-> 14-methyl-3-hydroxy-pentadecanoyl-ACP + Nicotinamide adenine dinucleotide phosphate  (cytosol)
   Genes: CN46_RS05235

5. 2-methylpropionyl-ACPmalonyl-[acyl-carrier-protein] C-acyltransferase (decarboxylating), EC 2.3.1.41
   2-methylpropionyl-ACP,isobutyryl-ACP + proton + Malonyl-[acyl-carrier protein] -> 4-methyl-3-oxo-pentanoyl-ACP + acyl carrier protein + Carbon dioxide  (cytosol)
   Genes: CN46_RS05215 and CN46_RS05240

6. 4-methyl-3-oxo-pentanoyl-ACPNADP+ oxidoreductase, EC 1.1.1.100
   4-methyl-3-oxo-pentanoyl-ACP + proton + Nicotinamide adenine dinucleotide phosphate - reduced <-> 4-methyl-3-hydroxy-pentanoyl-ACP + Nicotinamide adenine dinucleotide phosphate  (cytosol)
   Genes: CN46_RS05235

7. 3-methylbutanoyl-ACPmalonyl-[acyl-carrier-protein] C-acyltransferase (decarboxylating), EC 2.3.1.41
   3-methylbutanoyl-ACP,isovaleryl-ACP + proton + Malonyl-[acyl-carrier protein] -> 5-methyl-3-oxo-hexanoyl-ACP + acyl carrier protein + Carbon dioxide  (cytosol)
   Genes: CN46_RS05240 and CN46_RS05215

8. 5-methyl-3-oxo-hexanoyl-ACPNADP+ oxidoreductase, EC 1.1.1.100
   5-methyl-3-oxo-hexanoyl-ACP + proton + Nicotinamide adenine dinucleotide phosphate - reduced <-> 5-methyl-3-hydroxy-hexanoyl-ACP + Nicotinamide adenine dinucleotide phosphate  (cytosol)
   Genes: CN46_RS05235

9. 5-methyl-3-hydroxy-hexanoyl-ACP hydro-lyase, EC 4.2.1.59
   5-methyl-3-hydroxy-hexanoyl-ACP -> 5-methyl-trans-hex-2-enoyl-ACP + Water  (cytosol)

10. 5mthex2eACP[c][e]:nad[c]P+ oxidoreductase (A-specific), EC 1.3.1.10
   5-methyl-trans-hex-2-enoyl-ACP + proton + Nicotinamide adenine dinucleotide phosphate - reduced -> 5-methyl-hexanoyl-ACP + Nicotinamide adenine dinucleotide phosphate  (cytosol)

11. 5-methyl-hexanoyl-ACPmalonyl-[acyl-carrier-protein] C-acyltransferase (decarboxylating), EC 2.3.1.41
   5-methyl-hexanoyl-ACP + proton + Malonyl-[acyl-carrier protein] -> 7-methyl-3-oxo-octanoyl-ACP + acyl carrier protein + Carbon dioxide  (cytosol)
   Genes: CN46_RS05240 and CN46_RS05215

12. 7-methyl-3-oxo-octanoyl-ACPNADP+ oxidoreductase, EC 1.1.1.100
   7-methyl-3-oxo-octanoyl-ACP + proton + Nicotinamide adenine dinucleotide phosphate - reduced <-> 7-methyl-3-hydroxy-octanoyl-ACP + Nicotinamide adenine dinucleotide phosphate  (cytosol)
   Genes: CN46_RS05235

13. 7-methyl-3-hydroxy-octanoyl-ACP hydro-lyase, EC 4.2.1.59
   7-methyl-3-hydroxy-octanoyl-ACP -> 7-methyl-trans-oct-2-enoyl-ACP + Water  (cytosol)

14. 7mtoct2eACP[c][e]:nad[c]P+ oxidoreductase (A-specific), EC 1.3.1.10
   7-methyl-trans-oct-2-enoyl-ACP + proton + Nicotinamide adenine dinucleotide phosphate - reduced -> 7-methyl-octanoyl-ACP + Nicotinamide adenine dinucleotide phosphate  (cytosol)

15. 7-methyl-octanoyl-ACPmalonyl-[acyl-carrier-protein] C-acyltransferase (decarboxylating), EC 2.3.1.41
   7-methyl-octanoyl-ACP + proton + Malonyl-[acyl-carrier protein] -> 9-methyl-3-oxo-decanoyl-ACP + acyl carrier protein + Carbon dioxide  (cytosol)
   Genes: CN46_RS05240 and CN46_RS05215

16. 9-methyl-3-oxo-decanoyl-ACPNADP+ oxidoreductase, EC 1.1.1.100
   9-methyl-3-oxo-decanoyl-ACP + proton + Nicotinamide adenine dinucleotide phosphate - reduced <-> 9-methyl-3-hydroxy-decanoyl-ACP + Nicotinamide adenine dinucleotide phosphate  (cytosol)
   Genes: CN46_RS05235

17. 9-methyl-3-hydroxy-decanoyl-ACP hydro-lyase, EC 4.2.1.59
   9-methyl-3-hydroxy-decanoyl-ACP -> 9-methyl-trans-dec-2-enoyl-ACP + Water  (cytosol)

18. 9-methyl-trans-dec-2-enoyl-ACPNAD+ oxidoreductase (A-specific), EC 1.3.1.9
   9-methyl-trans-dec-2-enoyl-ACP + proton + Nicotinamide adenine dinucleotide - reduced -> 9-methyl-decanoyl-ACP + Nicotinamide adenine dinucleotide  (cytosol)

19. 9-methyl-decanoyl-ACPmalonyl-[acyl-carrier-protein] C-acyltransferase (decarboxylating), EC 2.3.1.41
   9-methyl-decanoyl-ACP + proton + Malonyl-[acyl-carrier protein] -> 11-methyl-3-oxo-dodecanoyl-ACP + acyl carrier protein + Carbon dioxide  (cytosol)
   Genes: CN46_RS05215 and CN46_RS05240

20. 11-methyl-3-oxo-dodecanoyl-ACPNADP+ oxidoreductase, EC 1.1.1.100
   11-methyl-3-oxo-dodecanoyl-ACP + proton + Nicotinamide adenine dinucleotide phosphate - reduced <-> 11-methyl-3-hydroxy-dodecanoyl-ACP + Nicotinamide adenine dinucleotide phosphate  (cytosol)
   Genes: CN46_RS05235

21. 11-methyl-3-hydroxy-dodecanoyl-ACP hydro-lyase, EC 4.2.1.59
   11-methyl-3-hydroxy-dodecanoyl-ACP -> 11-methyl-trans-dodec-2-enoyl-ACP + Water  (cytosol)

22. 11-methyl-trans-dodec-2-enoyl-ACPNAD+ oxidoreductase (A-specific), EC 1.3.1.9
   11-methyl-trans-dodec-2-enoyl-ACP + proton + Nicotinamide adenine dinucleotide - reduced -> 11-methyl-dodecanoyl-ACP + Nicotinamide adenine dinucleotide  (cytosol)

23. 11-methyl-dodecanoyl-ACPmalonyl-[acyl-carrier-protein] C-acyltransferase (decarboxylating), EC 2.3.1.41
   11-methyl-dodecanoyl-ACP + proton + Malonyl-[acyl-carrier protein] -> 13-methyl-3-oxo-tetra-decanoyl-ACP + acyl carrier protein + Carbon dioxide  (cytosol)
   Genes: CN46_RS05240 and CN46_RS05215

24. 13-methyl-3-oxo-tetra-decanoyl-ACPNADP+ oxidoreductase, EC 1.1.1.100
   13-methyl-3-oxo-tetra-decanoyl-ACP + proton + Nicotinamide adenine dinucleotide phosphate - reduced <-> 13-methyl-3-hydroxy-tetra-decanoyl-ACP + Nicotinamide adenine dinucleotide phosphate  (cytosol)
   Genes: CN46_RS05235

25. 13-methyl-3-hydroxy-tetra-decanoyl-ACP hydro-lyase, EC 4.2.1.59
   13-methyl-3-hydroxy-tetra-decanoyl-ACP -> 13-methyl-trans-tetra-dec-2-enoyl-ACP + Water  (cytosol)

26. 13-methyl-trans-tetra-dec-2-enoyl-ACPNAD+ oxidoreductase (A-specific), EC 1.3.1.9
   13-methyl-trans-tetra-dec-2-enoyl-ACP + proton + Nicotinamide adenine dinucleotide - reduced -> 13-methyl-tetra-decanoyl-ACP + Nicotinamide adenine dinucleotide  (cytosol)

27. 13-methyl-tetra-decanoyl-ACPmalonyl-[acyl-carrier-protein] C-acyltransferase (decarboxylating), EC 2.3.1.41
   13-methyl-tetra-decanoyl-ACP + proton + Malonyl-[acyl-carrier protein] -> 15-methyl-3-oxo-hexa-decanoyl-ACP + acyl carrier protein + Carbon dioxide  (cytosol)
   Genes: CN46_RS05215 and CN46_RS05240

28. 15-methyl-3-oxo-hexa-decanoyl-ACPNADP+ oxidoreductase, EC 1.1.1.100
   15-methyl-3-oxo-hexa-decanoyl-ACP + proton + Nicotinamide adenine dinucleotide phosphate - reduced <-> 15-methyl-3-hydroxy-hexa-decanoyl-ACP + Nicotinamide adenine dinucleotide phosphate  (cytosol)
   Genes: CN46_RS05235

29. 15-methyl-3-hydroxy-hexa-decanoyl-ACP hydro-lyase, EC 4.2.1.59
   15-methyl-3-hydroxy-hexa-decanoyl-ACP -> 15-methyl-trans-hexa-dec-2-enoyl-ACP + Water  (cytosol)

30. 15mtpalm2eACP[c][e]:nad[c]P+ oxidoreductase (A-specific), EC 1.3.1.10
   15-methyl-trans-hexa-dec-2-enoyl-ACP + proton + Nicotinamide adenine dinucleotide phosphate - reduced -> 15-methyl-hexa-decanoyl-ACP + Nicotinamide adenine dinucleotide phosphate  (cytosol)

31. 4-methyl-3-oxo-hexanoyl-ACPmalonyl-[acyl-carrier-protein] C-acyltransferase (decarboxylating), EC 2.3.1.41
   2-methylbutanoyl-ACP,2-methylbutyryl-ACP + proton + Malonyl-[acyl-carrier protein] -> 4-methyl-3-oxo-hexanoyl-ACP + acyl carrier protein + Carbon dioxide  (cytosol)
   Genes: CN46_RS05215 and CN46_RS05240

32. 4-methyl-3-oxo-hexanoyl-ACPNADP+ oxidoreductase, EC 1.1.1.100
   4-methyl-3-oxo-hexanoyl-ACP + proton + Nicotinamide adenine dinucleotide phosphate - reduced <-> 4-methyl-3-hydroxy-hexanoyl-ACP + Nicotinamide adenine dinucleotide phosphate  (cytosol)
   Genes: CN46_RS05235

33. 4-methyl-3-hydroxy-hexanoyl-ACP hydro-lyase, EC 4.2.1.59
   4-methyl-3-hydroxy-hexanoyl-ACP -> 4-methyl-trans-hex-2-enoyl-ACP + Water  (cytosol)

34. 4mthex2eACP[c][e]:nad[c]P+ oxidoreductase (A-specific), EC 1.3.1.10
   4-methyl-trans-hex-2-enoyl-ACP + proton + Nicotinamide adenine dinucleotide phosphate - reduced -> 4-methyl-hexanoyl-ACP + Nicotinamide adenine dinucleotide phosphate  (cytosol)

35. 4-methyl-hexanoyl-ACPmalonyl-[acyl-carrier-protein] C-acyltransferase (decarboxylating), EC 2.3.1.41
   4-methyl-hexanoyl-ACP + proton + Malonyl-[acyl-carrier protein] -> 6-methyl-3-oxo-octanoyl-ACP + acyl carrier protein + Carbon dioxide  (cytosol)
   Genes: CN46_RS05215 and CN46_RS05240

36. 6-methyl-3-oxo-octanoyl-ACPNADP+ oxidoreductase, EC 1.1.1.100
   6-methyl-3-oxo-octanoyl-ACP + proton + Nicotinamide adenine dinucleotide phosphate - reduced <-> 6-methyl-3-hydroxy-octanoyl-ACP + Nicotinamide adenine dinucleotide phosphate  (cytosol)
   Genes: CN46_RS05235

37. 6-methyl-3-hydroxy-octanoyl-ACP hydro-lyase, EC 4.2.1.59
   6-methyl-3-hydroxy-octanoyl-ACP -> 6-methyl-trans-oct-2-enoyl-ACP + Water  (cytosol)

38. 6-methyl-trans-oct-2-enoyl-ACPNAD+ oxidoreductase (A-specific), EC 1.3.1.9
   6-methyl-trans-oct-2-enoyl-ACP + proton + Nicotinamide adenine dinucleotide - reduced -> 6-methyl-octanoyl-ACP + Nicotinamide adenine dinucleotide  (cytosol)

39. 6-methyl-octanoyl-ACPmalonyl-[acyl-carrier-protein] C-acyltransferase (decarboxylating), EC 2.3.1.41
   6-methyl-octanoyl-ACP + proton + Malonyl-[acyl-carrier protein] -> 8-methyl-3-oxo-decanoyl-ACP + acyl carrier protein + Carbon dioxide  (cytosol)
   Genes: CN46_RS05215 and CN46_RS05240

40. 8-methyl-3-oxo-decanoyl-ACPNADP+ oxidoreductase, EC 1.1.1.100
   8-methyl-3-oxo-decanoyl-ACP + proton + Nicotinamide adenine dinucleotide phosphate - reduced <-> 8-methyl-3-hydroxy-decanoyl-ACP + Nicotinamide adenine dinucleotide phosphate  (cytosol)
   Genes: CN46_RS05235

41. 8-methyl-3-hydroxy-decanoyl-ACP hydro-lyase, EC 4.2.1.59
   8-methyl-3-hydroxy-decanoyl-ACP -> 8-methyl-trans-dec-2-enoyl-ACP + Water  (cytosol)

42. 8-methyl-trans-dec-2-enoyl-ACPNAD+ oxidoreductase (A-specific), EC 1.3.1.9
   8-methyl-trans-dec-2-enoyl-ACP + proton + Nicotinamide adenine dinucleotide - reduced -> 8-methyl-decanoyl-ACP + Nicotinamide adenine dinucleotide  (cytosol)

43. 8-methyl-decanoyl-ACPmalonyl-[acyl-carrier-protein] C-acyltransferase (decarboxylating), EC 2.3.1.41
   8-methyl-decanoyl-ACP + proton + Malonyl-[acyl-carrier protein] -> 10-methyl-3-oxo-dodecanoyl-ACP + acyl carrier protein + Carbon dioxide  (cytosol)
   Genes: CN46_RS05240 and CN46_RS05215

44. 10-methyl-3-oxo-dodecanoyl-ACPNADP+ oxidoreductase, EC 1.1.1.100
   10-methyl-3-oxo-dodecanoyl-ACP + proton + Nicotinamide adenine dinucleotide phosphate - reduced <-> 10-methyl-3-hydroxy-dodecanoyl-ACP + Nicotinamide adenine dinucleotide phosphate  (cytosol)
   Genes: CN46_RS05235

45. 10-methyl-3-hydroxy-dodecanoyl-ACP hydro-lyase, EC 4.2.1.59
   10-methyl-3-hydroxy-dodecanoyl-ACP -> 10-methyl-trans-dodec-2-enoyl-ACP + Water  (cytosol)

46. 10mtddec2eACP[c][e]:nad[c]P+ oxidoreductase (A-specific), EC 1.3.1.10
   10-methyl-trans-dodec-2-enoyl-ACP + proton + Nicotinamide adenine dinucleotide phosphate - reduced -> 10-methyl-dodecanoyl-ACP + Nicotinamide adenine dinucleotide phosphate  (cytosol)

47. 10-methyl-dodecanoyl-ACPmalonyl-[acyl-carrier-protein] C-acyltransferase (decarboxylating), EC 2.3.1.41
   10-methyl-dodecanoyl-ACP + proton + Malonyl-[acyl-carrier protein] -> 12-methyl-3-oxo-tetra-decanoyl-ACP + acyl carrier protein + Carbon dioxide  (cytosol)
   Genes: CN46_RS05240 and CN46_RS05215

48. 12-methyl-3-oxo-tetra-decanoyl-ACPNADP+ oxidoreductase, EC 1.1.1.100
   12-methyl-3-oxo-tetra-decanoyl-ACP + proton + Nicotinamide adenine dinucleotide phosphate - reduced <-> 12-methyl-3-hydroxy-tetra-decanoyl-ACP + Nicotinamide adenine dinucleotide phosphate  (cytosol)
   Genes: CN46_RS05235

49. 12-methyl-3-hydroxy-tetra-decanoyl-ACP hydro-lyase, EC 4.2.1.59
   12-methyl-3-hydroxy-tetra-decanoyl-ACP -> 12-methyl-trans-tetra-dec-2-enoyl-ACP + Water  (cytosol)

50. 12-methyl-trans-tetra-dec-2-enoyl-ACPNAD+ oxidoreductase (A-specific), EC 1.3.1.9
   12-methyl-trans-tetra-dec-2-enoyl-ACP + proton + Nicotinamide adenine dinucleotide - reduced -> 12-methyl-tetra-decanoyl-ACP + Nicotinamide adenine dinucleotide  (cytosol)

51. 12-methyl-tetra-decanoyl-ACPmalonyl-[acyl-carrier-protein] C-acyltransferase (decarboxylating), EC 2.3.1.41
   12-methyl-tetra-decanoyl-ACP + proton + Malonyl-[acyl-carrier protein] -> 14-methyl-3-oxo-hexa-decanoyl-ACP + acyl carrier protein + Carbon dioxide  (cytosol)
   Genes: CN46_RS05240 and CN46_RS05215

52. 14-methyl-3-oxo-hexa-decanoyl-ACPNADP+ oxidoreductase, EC 1.1.1.100
   14-methyl-3-oxo-hexa-decanoyl-ACP + proton + Nicotinamide adenine dinucleotide phosphate - reduced <-> 14-methyl-3-hydroxy-hexa-decanoyl-ACP + Nicotinamide adenine dinucleotide phosphate  (cytosol)
   Genes: CN46_RS05235

53. 14-methyl-3-hydroxy-hexa-decanoyl-ACP hydro-lyase, EC 4.2.1.59
   14-methyl-3-hydroxy-hexa-decanoyl-ACP -> 14-methyl-trans-hexa-dec-2-enoyl-ACP + Water  (cytosol)

54. 14mtpalm2eACP[c][e]:nad[c]P+ oxidoreductase (A-specific), EC 1.3.1.10
   14-methyl-trans-hexa-dec-2-enoyl-ACP + proton + Nicotinamide adenine dinucleotide phosphate - reduced -> 14-methyl-hexa-decanoyl-ACP + Nicotinamide adenine dinucleotide phosphate  (cytosol)

55. 4-methyl-pentanoyl-ACPmalonyl-[acyl-carrier-protein] C-acyltransferase (decarboxylating), EC 2.3.1.41
   4-methyl-pentanoyl-ACP + proton + Malonyl-[acyl-carrier protein] -> 6-methyl-3-oxo-heptanoyl-ACP + acyl carrier protein + Carbon dioxide  (cytosol)
   Genes: CN46_RS05240 and CN46_RS05215

56. 6-methyl-3-oxo-heptanoyl-ACPNADP+ oxidoreductase, EC 1.1.1.100
   6-methyl-3-oxo-heptanoyl-ACP + proton + Nicotinamide adenine dinucleotide phosphate - reduced <-> 6-methyl-3-hydroxy-heptanoyl-ACP + Nicotinamide adenine dinucleotide phosphate  (cytosol)
   Genes: CN46_RS05235

57. 6-methyl-heptanoyl-ACPmalonyl-[acyl-carrier-protein] C-acyltransferase (decarboxylating), EC 2.3.1.41
   6-methyl-heptanoyl-ACP + proton + Malonyl-[acyl-carrier protein] -> 8-methyl-3-oxo-nonanoyl-ACP + acyl carrier protein + Carbon dioxide  (cytosol)
   Genes: CN46_RS05215 and CN46_RS05240

58. 8-methyl-3-oxo-nonanoyl-ACPNADP+ oxidoreductase, EC 1.1.1.100
   8-methyl-3-oxo-nonanoyl-ACP + proton + Nicotinamide adenine dinucleotide phosphate - reduced <-> 8-methyl-3-hydroxy-nonanoyl-ACP + Nicotinamide adenine dinucleotide phosphate  (cytosol)
   Genes: CN46_RS05235

59. 8-methyl-nonanoyl-ACPmalonyl-[acyl-carrier-protein] C-acyltransferase (decarboxylating), EC 2.3.1.41
   8-methyl-nonanoyl-ACP + proton + Malonyl-[acyl-carrier protein] -> 10-methyl-3-oxo-undecanoyl-ACP + acyl carrier protein + Carbon dioxide  (cytosol)
   Genes: CN46_RS05215 and CN46_RS05240

60. 10-methyl-3-oxo-undecanoyl-ACPNADP+ oxidoreductase, EC 1.1.1.100
   10-methyl-3-oxo-undecanoyl-ACP + proton + Nicotinamide adenine dinucleotide phosphate - reduced <-> 10-methyl-3-hydroxy-undecanoyl-ACP + Nicotinamide adenine dinucleotide phosphate  (cytosol)
   Genes: CN46_RS05235

61. beta-ketoacyl-ACP synthase, EC 2.3.1.41
   Acetyl-ACP + proton + Malonyl-[acyl-carrier protein] -> acyl carrier protein + Acetoacetyl-ACP + Carbon dioxide  (cytosol)
   Genes: CN46_RS05215 and CN46_RS05240

62. 3-oxoacyl-[acyl-carrier-protein] reductase (n-C4:0), EC 1.1.1.100
   Acetoacetyl-ACP + proton + Nicotinamide adenine dinucleotide phosphate - reduced <-> (3R)-3-Hydroxyacyl-[acyl-carrier protein] + Nicotinamide adenine dinucleotide phosphate  (cytosol)
   Genes: CN46_RS05235

63. 3-hydroxyacyl-[acyl-carrier-protein] dehydratase (n-C4:0), EC 4.2.1.59
   (3R)-3-Hydroxyacyl-[acyl-carrier protein] -> But-2-enoyl-[acyl-carrier protein] + Water  (cytosol)

64. enoyl-[acyl-carrier-protein] reductase (NADH) (n-C4:0), EC 1.3.1.9
   But-2-enoyl-[acyl-carrier protein] + proton + Nicotinamide adenine dinucleotide - reduced -> Butyryl-ACP (n-C4:0ACP) + Nicotinamide adenine dinucleotide  (cytosol)

65. 3-oxoacyl-[acyl-carrier-protein] synthase (n-C6:0), EC 2.3.1.41
   Butyryl-ACP (n-C4:0ACP) + proton + Malonyl-[acyl-carrier protein] -> 3-Oxohexanoyl-[acyl-carrier protein] + acyl carrier protein + Carbon dioxide  (cytosol)
   Genes: CN46_RS05215 and CN46_RS05240

66. 3-oxoacyl-[acyl-carrier-protein] reductase (n-C6:0), EC 1.1.1.100
   3-Oxohexanoyl-[acyl-carrier protein] + proton + Nicotinamide adenine dinucleotide phosphate - reduced <-> (R)-3-Hydroxyhexanoyl-[acyl-carrier protein] + Nicotinamide adenine dinucleotide phosphate  (cytosol)
   Genes: CN46_RS05235

67. 3-hydroxyacyl-[acyl-carrier-protein] dehydratase (n-C6:0), EC 4.2.1.59
   (R)-3-Hydroxyhexanoyl-[acyl-carrier protein] -> Water + trans-Hex-2-enoyl-[acyl-carrier protein]  (cytosol)

68. enoyl-[acyl-carrier-protein] reductase (NADH) (n-C6:0), EC 1.3.1.9
   proton + Nicotinamide adenine dinucleotide - reduced + trans-Hex-2-enoyl-[acyl-carrier protein] -> Hexanoyl-ACP (n-C6:0ACP) + Nicotinamide adenine dinucleotide  (cytosol)

69. 3-oxoacyl-[acyl-carrier-protein] synthase (n-C8:0), EC 2.3.1.41
   proton + Hexanoyl-ACP (n-C6:0ACP) + Malonyl-[acyl-carrier protein] -> 3-Oxooctanoyl-[acyl-carrier protein] + acyl carrier protein + Carbon dioxide  (cytosol)
   Genes: CN46_RS05240 and CN46_RS05215

70. 3-oxoacyl-[acyl-carrier-protein] reductase (n-C8:0), EC 1.1.1.100
   3-Oxooctanoyl-[acyl-carrier protein] + proton + Nicotinamide adenine dinucleotide phosphate - reduced <-> (R)-3-Hydroxyoctanoyl-[acyl-carrier protein] + Nicotinamide adenine dinucleotide phosphate  (cytosol)
   Genes: CN46_RS05235

71. 3-hydroxyacyl-[acyl-carrier-protein] dehydratase (n-C8:0), EC 4.2.1.59
   (R)-3-Hydroxyoctanoyl-[acyl-carrier protein] -> Water + trans-Oct-2-enoyl-[acyl-carrier protein]  (cytosol)

72. enoyl-[acyl-carrier-protein] reductase (NADH) (n-C8:0), EC 1.3.1.9
   proton + Nicotinamide adenine dinucleotide - reduced + trans-Oct-2-enoyl-[acyl-carrier protein] -> Nicotinamide adenine dinucleotide + Octanoyl-ACP (n-C8:0ACP)  (cytosol)

73. 3-oxoacyl-[acyl-carrier-protein] synthase (n-C10:0), EC 2.3.1.41
   proton + Malonyl-[acyl-carrier protein] + Octanoyl-ACP (n-C8:0ACP) -> 3-Oxodecanoyl-[acyl-carrier protein] + acyl carrier protein + Carbon dioxide  (cytosol)
   Genes: CN46_RS05240 and CN46_RS05215

74. 3-oxoacyl-[acyl-carrier-protein] reductase (n-C10:0), EC 1.1.1.100
   3-Oxodecanoyl-[acyl-carrier protein] + proton + Nicotinamide adenine dinucleotide phosphate - reduced <-> (R)-3-Hydroxydecanoyl-[acyl-carrier protein] + Nicotinamide adenine dinucleotide phosphate  (cytosol)
   Genes: CN46_RS05235

75. 3-hydroxyacyl-[acyl-carrier-protein] dehydratase (n-C10:0), EC 4.2.1.59
   (R)-3-Hydroxydecanoyl-[acyl-carrier protein] -> Water + trans-Dec-2-enoyl-[acyl-carrier protein]  (cytosol)

76. enoyl-[acyl-carrier-protein] reductase (NADH) (n-C10:0), EC 1.3.1.9
   proton + Nicotinamide adenine dinucleotide - reduced + trans-Dec-2-enoyl-[acyl-carrier protein] -> Decanoyl-ACP (n-C10:0ACP) + Nicotinamide adenine dinucleotide  (cytosol)

77. 3-oxoacyl-[acyl-carrier-protein] synthase (n-C12:0), EC 2.3.1.41
   Decanoyl-ACP (n-C10:0ACP) + proton + Malonyl-[acyl-carrier protein] -> 3-Oxododecanoyl-[acyl-carrier protein] + acyl carrier protein + Carbon dioxide  (cytosol)
   Genes: CN46_RS05240 and CN46_RS05215

78. 3-oxoacyl-[acyl-carrier-protein] reductase (n-C12:0), EC 1.1.1.100
   3-Oxododecanoyl-[acyl-carrier protein] + proton + Nicotinamide adenine dinucleotide phosphate - reduced <-> (R)-3-Hydroxydodecanoyl-[acyl-carrier protein] + Nicotinamide adenine dinucleotide phosphate  (cytosol)
   Genes: CN46_RS05235

79. 3-hydroxyacyl-[acyl-carrier-protein] dehydratase (n-C12:0), EC 4.2.1.59
   (R)-3-Hydroxydodecanoyl-[acyl-carrier protein] -> Water + trans-Dodec-2-enoyl-[acyl-carrier protein]  (cytosol)

80. enoyl-[acyl-carrier-protein] reductase (NADH) (n-C12:0), EC 1.3.1.9
   proton + Nicotinamide adenine dinucleotide - reduced + trans-Dodec-2-enoyl-[acyl-carrier protein] -> Dodecanoyl-ACP (n-C12:0ACP) + Nicotinamide adenine dinucleotide  (cytosol)

81. 3-oxoacyl-[acyl-carrier-protein] synthase (n-C14:0), EC 2.3.1.41
   Dodecanoyl-ACP (n-C12:0ACP) + proton + Malonyl-[acyl-carrier protein] -> 3-Oxotetradecanoyl-[acyl-carrier protein] + acyl carrier protein + Carbon dioxide  (cytosol)
   Genes: CN46_RS05215 and CN46_RS05240

82. 3-oxoacyl-[acyl-carrier-protein] reductase (n-C14:0), EC 1.1.1.100
   3-Oxotetradecanoyl-[acyl-carrier protein] + proton + Nicotinamide adenine dinucleotide phosphate - reduced <-> (R)-3-Hydroxytetradecanoyl-[acyl-carrier protein] + Nicotinamide adenine dinucleotide phosphate  (cytosol)
   Genes: CN46_RS05235

83. 3-hydroxyacyl-[acyl-carrier-protein] dehydratase (n-C14:0), EC 4.2.1.59
   (R)-3-Hydroxytetradecanoyl-[acyl-carrier protein] -> Water + trans-Tetradec-2-enoyl-[acyl-carrier protein]  (cytosol)

84. enoyl-[acyl-carrier-protein] reductase (NADH) (n-C14:0), EC 1.3.1.9
   proton + Nicotinamide adenine dinucleotide - reduced + trans-Tetradec-2-enoyl-[acyl-carrier protein] -> Myristoyl-ACP (n-C14:0ACP) + Nicotinamide adenine dinucleotide  (cytosol)

85. 3-oxoacyl-[acyl-carrier-protein] synthase (n-C16:0), EC 2.3.1.41
   proton + Malonyl-[acyl-carrier protein] + Myristoyl-ACP (n-C14:0ACP) -> 3-Oxohexadecanoyl-[acyl-carrier protein] + acyl carrier protein + Carbon dioxide  (cytosol)
   Genes: CN46_RS05215 and CN46_RS05240

86. 3-oxoacyl-[acyl-carrier-protein] reductase (n-C16:0), EC 1.1.1.100
   3-Oxohexadecanoyl-[acyl-carrier protein] + proton + Nicotinamide adenine dinucleotide phosphate - reduced <-> R-3-hydroxypalmitoyl-[acyl-carrier protein] + Nicotinamide adenine dinucleotide phosphate  (cytosol)
   Genes: CN46_RS05235

87. 3-hydroxyacyl-[acyl-carrier-protein] dehydratase (n-C16:0), EC 4.2.1.59
   R-3-hydroxypalmitoyl-[acyl-carrier protein] -> Water + trans-Hexadec-2-enoyl-[acyl-carrier protein]  (cytosol)

88. enoyl-[acyl-carrier-protein] reductase (NADH) (n-C16:0), EC 1.3.1.9
   proton + Nicotinamide adenine dinucleotide - reduced + trans-Hexadec-2-enoyl-[acyl-carrier protein] -> Nicotinamide adenine dinucleotide + Palmitoyl-ACP (n-C16:0ACP)  (cytosol)

89. 3-oxoacyl-[acyl-carrier-protein] synthase (n-C18:0), EC 2.3.1.41
   proton + Malonyl-[acyl-carrier protein] + Palmitoyl-ACP (n-C16:0ACP) -> 3-Oxooctadecanoyl-[acyl-carrier protein] + acyl carrier protein + Carbon dioxide  (cytosol)
   Genes: CN46_RS05215 and CN46_RS05240

90. 3-oxoacyl-[acyl-carrier-protein] reductase (n-C18:0), EC 1.1.1.100
   3-Oxooctadecanoyl-[acyl-carrier protein] + proton + Nicotinamide adenine dinucleotide phosphate - reduced <-> (R)-3-Hydroxyoctadecanoyl-[acyl-carrier protein] + Nicotinamide adenine dinucleotide phosphate  (cytosol)
   Genes: CN46_RS05235

91. 3-hydroxyacyl-[acyl-carrier-protein] dehydratase (n-C18:0), EC 4.2.1.59
   (R)-3-Hydroxyoctadecanoyl-[acyl-carrier protein] -> Water + trans-octadec-2-enoyl-[acyl-carrier protein]  (cytosol)

92. enoyl-[acyl-carrier-protein] reductase (NADH) (n-C18:0), EC 1.3.1.9
   proton + Nicotinamide adenine dinucleotide - reduced + trans-octadec-2-enoyl-[acyl-carrier protein] -> Nicotinamide adenine dinucleotide + Octadecanoyl-ACP (n-C18:0ACP)  (cytosol)

Genes: CN46_RS05235, CN46_RS05240, CN46_RS05215

Subsystem: Fatty acid synthesis